One subsystem of AGORA2 Salmonella enterica subsp enterica serovar Enteritidis str 639672 50, a genome-scale metabolic model of Salmonella enterica subsp enterica serovar Enteritidis str 639672 50, version 2.01: 14 reactions and 17 genes.

1. 3-Hydroxyphenylacetate,NADH:oxygen oxidoreductase (3-hydroxylating), EC 1.14.13.3
   3-Hydroxyphenylacetate + H+ + NADH + O2 => (3,4-dihydroxyphenyl)acetate + H2O + NAD+  (cytosol)
   Genes: SEEE7250_RS44510

2. 3,4-dihydroxyphenylacetate 2,3-dioxygenase, EC 1.13.11.15
   (3,4-dihydroxyphenyl)acetate + O2 => 5-Carboxymethyl-2-hydroxymuconate semialdehyde + H+  (cytosol)
   Genes: SEEE7250_RS44530

3. 4 carboxy 2 hydroxymuconate 6 semialdehyde dehydrogenase, EC 1.1.1.312
   5-Carboxymethyl-2-hydroxymuconate semialdehyde + H2O + NAD+ => 5-Carboxymethyl-2-hydroxymuconate + 2 H+ + NADH  (cytosol)
   Genes: SEEE7250_RS44525

4. 5 carboxymethyl 2 hydroxymuconate delta isomerase, EC 5.3.3.10
   5-Carboxymethyl-2-hydroxymuconate <=> 5-Carboxy-2-oxohept-3-enedioate  (cytosol)
   Genes: SEEE7250_RS44535

5. 5 carboxy 2 oxohept 3 enedioate decarboxylation, EC 4.1.1.68
   5-Carboxy-2-oxohept-3-enedioate + H+ => 2-Hydroxyhepta-2-4-dienedioate + CO2  (cytosol)
   Genes: SEEE7250_RS44520

6. 2-hydroxyhepta-2,4-diene-1,7-dioate isomerase, EC 4.1.1.68
   2-Hydroxyhepta-2-4-dienedioate <=> 2-Oxohept-3-ene-1,7-dioate  (cytosol)
   Genes: SEEE7250_RS44520

7. 2-oxo-hept-3-ene-1,7-dioate hydratase, EC 4.2.1.-
   2-Oxohept-3-ene-1,7-dioate + H2O => 2,4-Dihydroxyhept-2-enedioate  (cytosol)
   Genes: SEEE7250_RS44540

8. 2,4-dihydroxyhept-2-ene-1,7-dioic acid aldolase, EC 4.1.2.52
   2,4-Dihydroxyhept-2-enedioate => Pyruvate + Succinic semialdehyde  (cytosol)
   Genes: SEEE7250_RS44545

9. 4-hydroxyphenylacetate,nadh[c]:oxygen oxidoreductase (3-hydroxylating), EC 1.14.13.3
   4-hydroxyphenylacetate + H+ + NADH + O2 => (3,4-dihydroxyphenyl)acetate + H2O + NAD+  (cytosol)
   Genes: SEEE7250_RS44510

10. Arogenate dehydrogenase (NAD+), EC 1.3.1.43
   L-Arogenate + NAD+ <=> CO2 + NADH + L-tyrosine  (cytosol)
   Genes: 910419.3.4116_10_23.peg

11. 2-iminoacetate synthase
   S-Adenosyl-L-methionine + NADPH + L-tyrosine <=> 5-Deoxyadenosine + H+ + Iminoglycine + L-methionine + NADP+ + p-Cresol  (cytosol)
   Genes: 910419.3.4262.peg

12. Tyrosine Transaminase, EC 2.6.1.1, 2.6.1.5, 2.6.1.57, 2.6.1.9
   2-Oxoglutarate + L-tyrosine <=> 3-(4-hydroxyphenyl)pyruvate + L-glutamate  (cytosol)
   Genes: 910419.3.1441_16.peg or 910419.3.284_21.peg or 910419.3.3203_20.peg or 910419.3.328_21.peg or 910419.3.3511_21.peg or 910419.3.4223_21.peg or 910419.3.4325_21.peg

13. prephenate dehydrogenase, EC 1.3.1.12
   NAD+ + Prephenate => 3-(4-hydroxyphenyl)pyruvate + CO2 + NADH  (cytosol)
   Genes: 910419.3.4116_10_23.peg

14. PrephenateNADP+ oxidoreductase(decarboxylating), EC 1.3.1.13
   NADP+ + Prephenate => 3-(4-hydroxyphenyl)pyruvate + CO2 + NADPH  (cytosol)
   Genes: SEEE7250_RS43220

Genes: 910419.3.4262.peg, SEEE7250_RS44510, SEEE7250_RS44525, SEEE7250_RS44520, SEEE7250_RS44535, SEEE7250_RS44545, SEEE7250_RS44530, 910419.3.4116_10_23.peg, SEEE7250_RS44540, SEEE7250_RS43220, 910419.3.1441_16.peg, 910419.3.284_21.peg, 910419.3.3203_20.peg, 910419.3.328_21.peg, 910419.3.3511_21.peg, 910419.3.4223_21.peg, 910419.3.4325_21.peg

Subsystem: Tyrosine metabolism